One subsystem of Path2Models BMID000000140884, a genome-scale metabolic model of Synechococcus elongatus (strain PCC 7942): 1 reaction and 1 gene.
The model assigns no subsystems; reactions are grouped by the KEGG pathway of their KEGG reaction, so a group may be only a fragment of its pathway. Arrows are two-way because the pipeline did not curate directions.

reaction | equation | compartment | EC | gene rule | PMID
S-Adenosyl-L-methionine:caffeoyl-CoA 3-O-methyltransferase | H(+) + S-adenosyl-L-homocysteine + feruloyl-CoA ⇌ S-adenosyl-L-methionine + caffeoyl-CoA | intracellular | 2.1.1.104 | Synpcc7942_2505 | -

Subsystem: Flavonoid biosynthesis